Nucleotide salvage pathway in Escherichia coli str clone D i2
Subsystem of AGORA2 Escherichia coli str clone D i2, a genome-scale metabolic model of Escherichia coli str clone D i2, version 2.01. It holds 4 reactions and 4 genes.

1. Adenine Phosphoribosyltransferase (ADPT), EC 2.4.2.7, 2.4.2.8
   Adenine + 5-Phospho-alpha-D-ribose 1-diphosphate → AMP + Diphosphate  (cytosol)
   Genes: I02_RS02730
   Rhea 16612; KEGG R00190; MetaNetX MNXR95482

2. Guanine Phosphoribosyltransferase (GUAPRT), EC 2.4.2.22, 2.4.2.7, 2.4.2.8
   Guanine + 5-Phospho-alpha-D-ribose 1-diphosphate → GMP + Diphosphate  (cytosol)
   Genes: I02_RS00700 or I02_RS01785
   Rhea 25427; KEGG R01229; MetaNetX MNXR100409

3. Hypoxanthine Phosphoribosyltransferase (Hypoxanthine) (HXPRT), EC 2.4.2.8
   Hypoxanthine + 5-Phospho-alpha-D-ribose 1-diphosphate → IMP + Diphosphate  (cytosol)
   Genes: I02_RS00700
   Rhea 17976; KEGG R01132; MetaNetX MNXR100752

4. uracil phosphoribosyltransferase (UPPRT), EC 2.4.2.9
   5-Phospho-alpha-D-ribose 1-diphosphate + uracil → Diphosphate + UMP  (cytosol)
   Genes: I02_RS13930 and unknown gene
   KEGG R00966; MetaNetX MNXR105142

Genes: I02_RS02730, I02_RS00700, I02_RS01785, I02_RS13930